Sulfur metabolism in Mycobacterium abscessus 5S 0422
Subsystem of AGORA2 Mycobacterium abscessus 5S 0422, a genome-scale metabolic model of Mycobacterium abscessus 5S 0422, version 2.01. It holds 9 reactions and 24 genes.
Reactions are grouped by the subsystem they have in other AGORA2 strains.

1. Adenosine phosphosulfate reductase (Menaquinol) (APSRmq), EC 1.8.4.8
   Menaquinol 8 + Phosphoadenosine phosphosulfate → 2 H+ + Menaquinone 8 + adenosine 3,5-bismonophosphate(4-) + Sulfite  (cytoplasm)
   Genes: 1001731.3.1589_12.peg

2. AMP,sulfite:(FAD) oxidoreductase (AMPSO3OX), EC 1.8.99.2
   AMP + FAD + 2 H+ + Sulfite ⇌ 5-adenylyl sulfate(2-) + FADH2  (cytoplasm)
   Genes: HK05_RS15720 and HK05_RS15740

3. Sulfite reductase (ferredoxin) (FXXRDO), EC 1.8.7.1
   3 Oxidized ferredoxin + 3 H2O + Hydrogen sulfide ⇌ 3 Reduced ferredoxin + 2 H+ + Sulfite  (cytoplasm)
   Genes: HK05_RS17920

4. sulfite reductase (NADPH2) (SULRi), EC 1.8.1.2
   5 H+ + 3 NADPH + Sulfite → 3 H2O + Hydrogen sulfide + 3 NADP+  (cytoplasm)
   Genes: 1001731.3.1590_16.peg or 1001731.3.2089_15.peg or 1001731.3.2137_15.peg or 1001731.3.2143_15.peg or 1001731.3.2214_15.peg or 1001731.3.2220_15.peg

5. Sulfate adenyltransferase (SADT2), EC 2.7.7.4
   ATP + GTP + H2O + sulfate → 5-adenylyl sulfate(2-) + GDP + phosphate + Diphosphate  (cytoplasm)
   Genes: (HK05_RS18505 or HK05_RS03150 or HK05_RS17935) and (HK05_RS18500 or HK05_RS17930 or HK05_RS03155)

6. Taurine dioxygenase (TAUDO), EC 1.14.11.17
   2-Oxoglutarate + O2 + Taurine → Aminoacetaldehyde + CO2 + H+ + Sulfite + Succinate  (cytoplasm)
   Genes: HK05_RS24965 or HK05_RS03015

7. FMN-dependent monooxygenase taurine (TFMO2)
   Reduced FMN + O2 + Taurine → Aminoacetaldehyde + FMN + H2O + H+ + Sulfite  (cytoplasm)
   Genes: HK05_RS15845

8. AMP,sulfite:thioredoxin-disulfide oxidoreductase(adenosine-5-phosphosulfate-forming) (PAAMOR), EC 1.8.4.10
   H2O + Phosphoadenosine phosphosulfate + Reduced thioredoxin → AMP + 2 H+ + phosphate + Sulfite + Oxidized thioredoxin  (cytoplasm)
   Genes: HK05_RS17925 and HK05_RS17925

9. Thioredoxin reductase (EC 1.8.1.9) (TRDRr)
   H+ + NADPH + Oxidized thioredoxin ⇌ NADP+ + Reduced thioredoxin  (cytoplasm)
   Genes: HK05_RS09885 or HK05_RS09880 or HK05_RS25575 or HK05_RS25580